EMBL GEMs Actinomyces massiliensis 4401292: Fatty acid activation
Organism: Actinomyces massiliensis 4401292
3 reactions and 3 genes.
The model file names no subsystems; reactions are grouped by the subsystem or pathway that their identifiers have in BiGG, VMH, KEGG or MetaCyc, so a group may be only a fragment of its pathway.

1. Fatty acid  CoA ligase  hexadecanoate (FACOAL160), EC 6.2.1.3
   ATP + CoA + Hexadecanoate (n-C16:0) => AMP + Palmitoyl-CoA (n-C16:0CoA) + Diphosphate  (cytosol)
   Genes: WP_017194915.1 or WP_017195023.1 or WP_081486236.1

2. Fatty acid  CoA ligase  hexadecenoate (FACOAL161)
   ATP + CoA + Hexadecenoate (n-C16:1) => AMP + Hexadecenoyl-CoA (n-C16:1CoA) + Diphosphate  (cytosol)
   Genes: WP_017195023.1

3. Fatty acid  CoA ligase  octadecenoate (FACOAL181)
   ATP + CoA + Octadecenoate (n-C18:1) => AMP + Octadecenoyl-CoA (n-C18:1CoA) + Diphosphate  (cytosol)
   Genes: WP_017195023.1